YT_bin_6_pep (JianfengLiu1/Biohydrogen_GEMs_iMeta): Oxidoreduction of electron transfer metabolites
Organism: an organism or community that the file does not name
3 reactions and 2 genes.
The model file names no subsystems; reactions are grouped by the subsystem or pathway that their identifiers have in BiGG, VMH, KEGG or MetaCyc, so a group may be only a fragment of its pathway.

- Formate + NADP+ => CO2 + NADPH in the cytosol. FORMATE-DEHYDROGENASE-NADP+-RXN, no gene assigned.
- 4.5 H+ [cytosol] + NADH [cytosol] + Ubiquinone-8 [cytosol] => 3.5 H+ [extracellular space] + NAD+ [cytosol] + Ubiquinol-8 [cytosol]. NADH dehydrogenase (ubiquinone-8 & 3.5 protons) (EC 1.6.5.3), encoded by YT_bin_6_GM000105 and YT_bin_6_GM000525.
- H+ + NADPH + Succinyl-CoA <=> CoA + NADP+ + Succinic semialdehyde in the cytosol. Succinyl-coA reductase (NADPH) (EC 1.2.1.76), no gene assigned.